AGORA2 Lachnoclostridium nov ERR2221158: Butanoate metabolism
Organism: Lachnoclostridium nov ERR2221158
10 reactions and 9 genes.
Reactions are grouped by the subsystem they have in other AGORA2 strains.

- 4-Hydroxybutanoate + NAD+ <=> H+ + NADH + Succinic semialdehyde in the cytoplasm. 4-Hydroxybutanoate:NAD+ oxidoreductase (EC 1.1.1.61), encoded by ERR2221158.contigs.RAST.CDS.455. MetaNetX MNXR5495.
- R R 2 3 Butanediol + NAD+ <=> (R)-Acetoin + H+ + NADH in the cytoplasm. R R butanediol dehydrogenase (EC 1.1.1.4), encoded by ERR2221158.contigs.RAST.CDS.448. MetaNetX MNXR79587.
- Acetoacetyl-CoA + H+ + NADPH => (S)-3-hydroxybutanoyl-CoA(4-) + NADP+ in the cytoplasm. acetoacetyl-CoA reductase reversible, encoded by ERR2221158.contigs.RAST.CDS.464.
- (S,S)-2,3-Butanediol + NAD+ <=> (S)-Acetoin + H+ + NADH in the cytoplasm. (S,S)-Butane-2,3-diol:NAD+ oxidoreductase (EC 1.1.1.76), encoded by ERR2221158.contigs.RAST.CDS.448. MetaNetX MNXR7182.
- 3-Butenoyl-CoA <=> crotonoyl-CoA(4-) in the cytoplasm. Vinylacetyl-CoA delta3-delta2-isomerase (EC 5.3.3.3), encoded by ERR2221158.contigs.RAST.CDS.436. MetaNetX MNXR6253.
- crotonoyl-CoA(4-) + H+ + NADH <=> Butanoyl-CoA + NAD+ in the cytoplasm. acyl-CoA dehydrogenase (butanoyl-CoA) (EC 1.3.8.1), encoded by ERR2221158.contigs.RAST.CDS.459. MetaNetX MNXR410.
- Acetate + Butanoyl-CoA <=> Acetyl-CoA + Butyrate in the cytoplasm. Acetyl-CoA:butyrate-CoA transferase, reversible (EC 2.8.3.8), encoded by unknown gene and (ERR2221158.contigs.RAST.CDS.4390 or ERR2221158.contigs.RAST.CDS.1334 or ERR2221158.contigs.RAST.CDS.1408). MetaNetX MNXR980.
- Acetoacetyl-CoA + Acetate <=> Acetoacetate + Acetyl-CoA in the cytoplasm. Acetyl-CoA:acetoacetyl-CoA transferase, reversible (EC 2.8.3.8), encoded by (ERR2221158.contigs.RAST.CDS.4390 or ERR2221158.contigs.RAST.CDS.1334 or ERR2221158.contigs.RAST.CDS.1408) and unknown gene. MetaNetX MNXR340.
- 4-Hydroxybutanoate + Acetyl-CoA <=> 4-Hydroxybutyryl-CoA + Acetate in the cytoplasm. acetyl-CoA: 4-hydroxybutanoate CoA transferase (EC 2.8.3.-), encoded by ERR2221158.contigs.RAST.CDS.437. MetaNetX MNXR16028.
- 4-Hydroxybutyryl-CoA <=> 3-Butenoyl-CoA + H2O in the cytoplasm. 3-hydroxybutyryl-CoA dehydratase (EC 4.2.1.55), encoded by ERR2221158.contigs.RAST.CDS.436. MetaNetX MNXR9004.